Pathway: Styrene degradation - Gordonia sp. JH63
KEGG pathway goj00643
Organism: Gordonia sp. JH63 (Prokaryotes > Bacteria > Actinomycetota > Gordonia)
Projected from a reference pathway through KEGG orthologs, so not all of it need apply to this organism.
Class: Metabolism > Xenobiotics biodegradation and metabolism

## Reactions
Homogentisate => 4-Maleylacetoacetate. Homogentisate + Oxygen <=> 4-Maleylacetoacetate (R02519, EC 1.13.11.5). Catalysed by homogentisate 1,2-dioxygenase: GR168_22320.
Acrylamide => Acrylic acid. Acrylic acid + Ammonia <=> Acrylamide + H2O (R05551, EC 3.5.1.4). Catalysed by amidase: GR168_03240, GR168_21575.
Phenylacetaldehyde => Phenylacetic acid. Phenylacetaldehyde + NAD+ + H2O <=> Phenylacetic acid + NADH + H+ (R02536, EC 1.2.1.39). Catalysed by phenylacetaldehyde dehydrogenase: GR168_18015.
2-Phenylacetamide => Phenylacetic acid. 2-Phenylacetamide + H2O <=> Phenylacetic acid + Ammonia (R02540, EC 3.5.1.4). Catalysed by amidase: GR168_03240, GR168_21575.
